Phenylalanine metabolism in an organism or community that the file does not name
Subsystem of Skeletal Muscle ['T1(81375)'] (ACabbia/tissueModels-distance), a genome-scale metabolic model of an organism or community that the file does not name. It holds 5 reactions and 11 genes.
The model file names no subsystems; reactions are grouped by the subsystem or pathway that their identifiers have in BiGG, VMH, KEGG or MetaCyc, so a group may be only a fragment of its pathway.

- L-glutamine + phenylacetyl-CoA(4-) => coenzyme A(4-) + N(2)-phenylacetyl-L-glutaminate in the cytoplasm. Phenylacetyl-CoA:L-glutamine alpha-N-phenylacetyltransferase (EC 2.3.1.14), no gene assigned.
- 2-oxoglutarate(2-) + L-phenylalanine <=> L-glutamate(1-) + keto-phenylpyruvate in the mitochondrion. phenylalanine transaminase (m) (EC 2.6.1.1, 2.6.1.5, 2.6.1.57), encoded by HGNC:11573 or HGNC:4433.
- H+ + L-phenylalanine => CO2 + 2-phenylethanaminium in the cytoplasm. L-Phenylalanine carboxy-lyase (EC 4.1.1.28, 4.1.1.53), encoded by HGNC:2719.
- H2O + dioxygen + 2-phenylethanaminium => hydrogen peroxide + ammonium + phenylacetaldehyde in the cytoplasm. Phenethylamine oxidase (EC 1.4.3.21, 1.4.3.22, 1.4.3.4), encoded by HGNC:6834 or HGNC:80 or HGNC:6833 or HGNC:549 or HGNC:549.
- H2O + NAD(1-) + phenylacetaldehyde => 2 H+ + NADH(2-) + phenylacetate in the cytoplasm. Phenylacetaldehyde:NAD+ oxidoreductase Phenylalanine metabolism / Styrene degradation EC:1.2.1.5 EC:1.2.1.39, encoded by HGNC:405 or HGNC:409 or HGNC:410 or HGNC:411.

Genes: HGNC:6834, HGNC:80, HGNC:6833, HGNC:549, HGNC:11573, HGNC:4433, HGNC:2719, HGNC:405, HGNC:409, HGNC:410, HGNC:411